Cardiolipin Biosynthesis CL(12:0/16:1(11Z)/20:1(11Z)/20:1(13Z)) (PW007381)

Organism: Saccharomyces cerevisiae S288C
Source: YMDB

Reactions of these enzymes among the pathway's metabolites
1. PA(12:0/16:1(11Z)) + Hydrogen Ion + Cytidine triphosphate => Pyrophosphate + CDP-DG(12:0/16:1(11Z)); enzyme: Phosphatidate cytidylyltransferase (CDS1), Phosphatidate cytidylyltransferase, mitochondrial (TAM41)
2. CDP-DG(12:0/16:1(11Z)) + Glycerol 3-phosphate => PGP(16:0/16:0) + Hydrogen Ion + Cytidine monophosphate; enzyme: CDP-diacylglycerol--glycerol-3-phosphate 3-phosphatidyltransferase (PGS1)
3. PGP(16:0/16:0) + water => phosphate + PG(16:0/16:0); enzyme: Phosphatidylglycerophosphatase GEP4, mitochondrial (GEP4)
4. PG(16:0/16:0) + CDP-DG(20:1(11Z)/20:1(13Z)) => Cytidine monophosphate + Hydrogen Ion + CL(12:0/16:1(11Z)/20:1(11Z)/20:1(13Z)); enzyme: Cardiolipin synthase (CRD1)
5. CL(12:0/16:1(11Z)/20:1(11Z)/20:1(13Z)) => 1-MLCL(0:0/16:0/16:0/16:0); enzyme: Cld1p (N1P9W4)
6. 2-MLCL(16:0/16:0/16:0/0:0) => CL(12:0/16:1(11Z)/20:1(11Z)/20:1(13Z)); enzyme: Taz1p (N1NWI7)

Proteins
Probable 1-acyl-sn-glycerol-3-phosphate acyltransferase (SLC1, YDL052C, P33333); Glycerol-3-phosphate O-acyltransferase 1 (GPT1, YBL011W, P32784); Glycerol-3-phosphate O-acyltransferase 2 (GPT2, YKR067W, P36148); Lysophospholipid acyltransferase (ALE1, YOR175C, Q08548); CDP-diacylglycerol--glycerol-3-phosphate 3-phosphatidyltransferase (PGS1, YCL004W, P25578); Phosphatidate cytidylyltransferase (CDS1, YBR029C, P38221); Cardiolipin synthase (CRD1, YDL142C, Q07560); Lipase 5 (TGL5, YOR081C, Q12043); Lipase 4 (TGL4, YKR089C, P36165); Phosphatidylglycerophosphatase GEP4, mitochondrial (GEP4, YHR100C, P38812); Taz1p (N1NWI7); Cld1p (N1P9W4); Mitochondrial distribution and morphology protein 35 (MDM35, YKL053C-A, O60200); Mitochondrial distribution and morphology protein 10 (MDM10, YAL010C, P18409); Maintenance of mitochondrial morphology protein 1 (MMM1, YLL006W, P41800); Mitochondrial distribution and morphology protein 34 (MDM34, YGL219C, P53083); Phosphatidate cytidylyltransferase, mitochondrial (TAM41, YGR046W, P53230); Protein UPS1, mitochondrial (UPS1, YLR193C, Q05776); Lysophosphatidic acid:oleoyl-CoA acyltransferase 1 (LOA1, YPR139C, Q06508); Mitochondrial distribution and morphology protein 12 (MDM12, YOL009C, Q92328)

Metabolites
Coenzyme A; Glycerol 3-phosphate; Pyrophosphate; LPA(16:0/0:0); Cytidine triphosphate; Palmityl-CoA; Dihydroxyacetone phosphate; Cytidine monophosphate; NADPH; NADP; hexadec-2-enoyl-CoA; palmitoyl-CoA; hydron; water; phosphate; PA(16:0/16:1(9Z)); CL(12:0/16:1(11Z)/20:1(11Z)/20:1(13Z)); 1-MLCL(0:0/16:0/16:0/16:0); 2-MLCL(16:0/16:0/16:0/0:0); CDP-DG(12:0/16:1(11Z)); CDP-DG(20:1(11Z)/20:1(13Z)); PA(12:0/16:1(11Z)); PGP(16:0/16:0); PG(16:0/16:0); Glycerone phosphate